Glutathione metabolism in Clostridium perfringens E str JGS1987
Subsystem of AGORA2 Clostridium perfringens E str JGS1987, a genome-scale metabolic model of Clostridium perfringens E str JGS1987, version 2.01. It holds 7 reactions and 16 genes.

- L-cysteinylglycine + H2O → L-cysteine + Glycine in the cytosol. Alanyl Aminopeptidase (Cys-Gly) (EC 3.4.11.1, 3.4.11.2, 3.4.11.23, 3.4.13.-, 3.4.13.18), encoded by (I6G60_RS08420 or AC3_RS17315 or map or AC3_RS04555) or AC3_RS07320 or AC3_RS07300 or (AC3_RS06050 or AC3_RS06595) or AC3_RS04425.
- ATP + L-cysteine + L-glutamate → ADP + gamma-L-Glutamyl-L-cysteine + H+ + phosphate in the cytosol. Gamma-Glutamylcysteine Synthetase (EC 6.3.2.2), encoded by AC3_RS12340.
- ATP + gamma-L-Glutamyl-L-cysteine + Glycine → ADP + Reduced glutathione + H+ + phosphate in the cytosol. Glutathione Synthetase (EC 6.3.2.3), encoded by AC3_RS12340.
- 15(S)-HPETE(1-) + 2 Reduced glutathione ⇌ Oxidized glutathione + H2O + (15S)-15-Hydroxy-5,8,11-cis-13-trans-eicosatetraenoate in the cytosol. Glutathione: 15-HPETE oxidoreductase, encoded by I6G60_RS11895 or I6G60_RS10675.
- 2 Reduced glutathione + Hydrogen peroxide → Oxidized glutathione + 2 H2O in the cytosol. Glutathione Peroxidase (EC 1.11.1.9), encoded by (I6G60_RS11895 or I6G60_RS10675) or (I6G60_RS10675 or I6G60_RS11895).
- 5-oxoprolinate + ATP + 2 H2O → ADP + L-glutamate + H+ + phosphate in the cytosol. 5-Oxoproline Amidohydrolase (ATP-Hydrolysing) (Ir) (EC 3.5.2.9), encoded by AC3_RS00050 or WP_003461162.1.
- N1,N8-Bis(glutathionyl)spermidine + Hydroperoxide ⇌ H2O + ROH + Trypanothione disulfide in the cytosol. trypanothione:hydroperoxide oxidoreductase, encoded by I6G60_RS15135 or WP_003461654.1.